Oribacterium_sp._P6A1_[OrispP6A1_FD]-draft (thh32/MiMiC2): octanoyl-[acyl-carrier protein] biosynthesis (mitochondria, yeast)
Organism: Oribacterium sp. P6A1
30 reactions and 3 genes.

reaction | equation | compartment | EC | gene rule | PMID
rxn05336_c0: (3R)-3-Hydroxypalmitoyl-[acyl-carrier-protein]:NADP+ oxidoreductase | NADP + R-3-hydroxypalmitoyl-acyl-carrierprotein- <=> H+ + NADPH + 3-oxohexadecanoyl-acp | cytosol | 1.1.1.100 | scaffold00056_6120_6848 | -
rxn05337_c0: (3R)-3-Hydroxyhexanoyl-[acyl-carrier-protein]:NADP+ oxidoreductase | NADP + D-3-Hydroxyhexanoyl-[acp] <=> H+ + NADPH + 3-Oxohexanoyl-[acp] | cytosol | 1.1.1.100 | scaffold00056_6120_6848 | -
rxn05339_c0: (3R)-3-Hydroxybutanoyl-[acyl-carrier protein]:NADP+ oxidoreductase | NADP + (R)-3-Hydroxybutanoyl-[acyl-carrier protein] <=> H+ + NADPH + Acetoacetyl-ACP | cytosol | 1.1.1.100 | scaffold00056_6120_6848 | -
rxn05340_c0: (3R)-3-Hydroxydodecanoyl-[acyl-carrier-protein]:NADP+ oxidoreductase | NADP + D-3-Hydroxydodecanoyl-[acp] <=> H+ + NADPH + 3-oxododecanoyl-acp | cytosol | 1.1.1.100 | scaffold00056_6120_6848 | -
rxn05341_c0: (3R)-3-Hydroxyoctanoyl-[acyl-carrier-protein]:NADP+ oxidoreductase | NADP + (R)-3-Hydroxyoctanoyl-[acyl-carrier protein] <=> H+ + NADPH + 3-oxooctanoyl-acp | cytosol | 1.1.1.100 | scaffold00056_6120_6848 | -
rxn05342_c0: (3R)-3-Hydroxytetradecanoyl-[acyl-carrier-protein]:NADP+ oxidoreductase | NADP + HMA <=> H+ + NADPH + 3-oxotetradecanoyl-acp | cytosol | 1.1.1.100 | scaffold00056_6120_6848 | -
rxn05343_c0: Octanoyl-[acyl-carrier protein]:malonyl-[acyl-carrier-protein] C-acyltransferase (decarboxylating) | H+ + Octanoyl-ACP + Malonyl-acyl-carrierprotein- => CO2 + 3-oxodecanoyl-acp + ACP | cytosol | 2.3.1.179, 2.3.1.41 | scaffold00004_110_1354 or scaffold00056_2963_3994 | -
rxn05338_c0: (3R)-3-Hydroxydecanoyl-[acyl-carrier-protein]:NADP+ oxidoreductase | H+ + NADPH + 3-oxodecanoyl-acp => NADP + (R)-3-Hydroxydecanoyl-[acyl-carrier protein] | cytosol | 1.1.1.100 | scaffold00056_6120_6848 | -
rxn05344_c0: Tetradecanoyl-[acyl-carrier protein]:malonyl-[acyl-carrier-protein] C-acyltransferase (decarboxylating) | H+ + Malonyl-acyl-carrierprotein- + Myristoyl-ACP => CO2 + 3-oxohexadecanoyl-acp + ACP | cytosol | 2.3.1.179, 2.3.1.41 | scaffold00004_110_1354 or scaffold00056_2963_3994 | -
rxn05345_c0: dodecanoyl-[acyl-carrier-protein]:malonyl-[acyl-carrier-protein] C-acyltransferase (decarboxylating) | H+ + Malonyl-acyl-carrierprotein- + Dodecanoyl-ACP => CO2 + 3-oxotetradecanoyl-acp + ACP | cytosol | 2.3.1.179, 2.3.1.41 | scaffold00004_110_1354 or scaffold00056_2963_3994 | -
rxn05346_c0: butyryl-[acyl-carrier protein]:malonyl-[acyl-carrier-protein] C-acyltransferase (decarboxylating) | H+ + Malonyl-acyl-carrierprotein- + Butyryl-ACP => CO2 + 3-Oxohexanoyl-[acp] + ACP | cytosol | 2.3.1.179, 2.3.1.41 | scaffold00004_110_1354 or scaffold00056_2963_3994 | -
rxn05348_c0: Decanoyl-[acyl-carrier protein]:malonyl-[acyl-carrier-protein] C-acyltransferase (decarboxylating) | H+ + Malonyl-acyl-carrierprotein- + Decanoyl-ACP => CO2 + 3-oxododecanoyl-acp + ACP | cytosol | 2.3.1.179, 2.3.1.41 | scaffold00004_110_1354 or scaffold00056_2963_3994 | -
rxn05350_c0: hexanoyl-[acyl-carrier protein]:malonyl-[acyl-carrier-protein] C-acyltransferase (decarboxylating) | H+ + Malonyl-acyl-carrierprotein- + Hexanoyl-ACP => CO2 + 3-oxooctanoyl-acp + ACP | cytosol | 2.3.1.179, 2.3.1.41 | scaffold00004_110_1354 or scaffold00056_2963_3994 | -
rxn07997_c0: 3-oxoacyl-[acyl-carrier-protein] synthase (n-C12:1) | H+ + Malonyl-acyl-carrierprotein- + cis-dec-3-enoyl-[acyl-carrier protein] => CO2 + ACP + 3-oxo-cis-dodec-5-enoyl-[acyl-carrier protein] | cytosol | 2.3.1.179, 2.3.1.41 | scaffold00004_110_1354 | -
rxn07987_c0: 3-oxoacyl-[acyl-carrier-protein] reductase (n-C12:1) | H+ + NADPH + 3-oxo-cis-dodec-5-enoyl-[acyl-carrier protein] <=> NADP + (R)-3-hydroxy-cis-dodec-5-enoyl-[acyl-carrier protein] | cytosol | 1.1.1.100 | scaffold00056_6120_6848 | -
rxn07998_c0: 3-oxoacyl-[acyl-carrier-protein] synthase (n-C14:1) | H+ + Malonyl-acyl-carrierprotein- + cis-dodec-5-enoyl-[acyl-carrier protein] => CO2 + ACP + 3-oxo-cis-myristol-7-eoyl-[acyl-carrier protein] | cytosol | 2.3.1.179, 2.3.1.41 | scaffold00004_110_1354 | -
rxn07989_c0: 3-oxoacyl-[acyl-carrier-protein] reductase (n-C14:1) | H+ + NADPH + 3-oxo-cis-myristol-7-eoyl-[acyl-carrier protein] <=> NADP + (R)-3-hydroxy-cis-myristol-7-eoyl-[acyl-carrier protein] | cytosol | 1.1.1.100 | scaffold00056_6120_6848 | -
rxn08000_c0: 3-oxoacyl-[acyl-carrier-protein] synthase (n-C16:1) | H+ + Malonyl-acyl-carrierprotein- + Tetradecenoyl-ACP => CO2 + ACP + 3-oxo-cis-palm-9-eoyl-[acyl-carrier protein] | cytosol | 2.3.1.179, 2.3.1.41 | scaffold00004_110_1354 | -
rxn07991_c0: 3-oxoacyl-[acyl-carrier-protein] reductase (n-C16:1) | H+ + NADPH + 3-oxo-cis-palm-9-eoyl-[acyl-carrier protein] <=> NADP + (R)-3-hydroxy-cis-palm-9-eoyl-[acyl-carrier protein] | cytosol | 1.1.1.100 | scaffold00056_6120_6848 | -
rxn08001_c0: 3-oxoacyl-[acyl-carrier-protein] synthase (n-C18:0) | H+ + Malonyl-acyl-carrierprotein- + Palmitoyl-ACP => CO2 + ACP + 3-Oxooctadecanoyl-[acyl-carrier protein] | cytosol | 2.3.1.179, 2.3.1.41 | scaffold00004_110_1354 | -
rxn07992_c0: 3-oxoacyl-[acyl-carrier-protein] reductase (n-C18:0) | H+ + NADPH + 3-Oxooctadecanoyl-[acyl-carrier protein] <=> NADP + R-3-Hydroxyoctadecanoyl-acyl-carrierprotein- | cytosol | 1.1.1.100 | scaffold00056_6120_6848 | -
rxn08002_c0: 3-oxoacyl-[acyl-carrier-protein] synthase (n-C18:1) | H+ + Malonyl-acyl-carrierprotein- + Hexadecenoyl-ACP => CO2 + ACP + 3-oxo-cis-vacc-11-enoyl-[acyl-carrier protein] | cytosol | 2.3.1.179, 2.3.1.41 | scaffold00004_110_1354 | -
rxn07993_c0: 3-oxoacyl-[acyl-carrier-protein] reductase (n-C18:1) | H+ + NADPH + 3-oxo-cis-vacc-11-enoyl-[acyl-carrier protein] <=> NADP + (R)-3-hydroxy-cis-vacc-11-enoyl-[acyl-carrier protein] | cytosol | 1.1.1.100 | scaffold00056_6120_6848 | -
rxn13667_c0: b-ketoacyl synthetase (Iso-C14:0) | 12 H+ + 8 NADPH + 4 Malonyl-acyl-carrierprotein- + Iso-C6:0 ACP => 4 H2O + 4 CO2 + 8 NADP + 4 ACP + Iso-C14:0 ACP | cytosol | 2.3.1.179, 2.3.1.41 | scaffold00004_110_1354 | -
rxn13668_c0: b-ketoacyl synthetase (Iso-C15:0) | 12 H+ + 8 NADPH + 4 Malonyl-acyl-carrierprotein- + Iso-C7:0 ACP => 4 H2O + 4 CO2 + 8 NADP + 4 ACP + iso-C15:0 ACP | cytosol | 2.3.1.179, 2.3.1.41 | scaffold00004_110_1354 | -
rxn13669_c0: b-ketoacyl synthetase (C15:0) | 15 H+ + 10 NADPH + 5 Malonyl-acyl-carrierprotein- + Fatty Acid (n-C5:0 ACP) => 5 H2O + 5 CO2 + 10 NADP + 5 ACP + pentadecanoyl-ACP (n-C15:0ACP) | cytosol | 2.3.1.179, 2.3.1.41 | scaffold00004_110_1354 | -
rxn13671_c0: b-ketoacyl synthetase (Iso-C16:0) | 15 H+ + 10 NADPH + 5 Malonyl-acyl-carrierprotein- + Iso-C6:0 ACP => 5 H2O + 5 CO2 + 10 NADP + 5 ACP + Iso-C16:0 ACP | cytosol | 2.3.1.179, 2.3.1.41 | scaffold00004_110_1354 | -
rxn13673_c0: b-ketoacyl synthetase (C17:0) | 18 H+ + 12 NADPH + 6 Malonyl-acyl-carrierprotein- + Fatty Acid (n-C5:0 ACP) => 6 H2O + 6 CO2 + 12 NADP + 6 ACP + heptadecanoyl-ACP (n-C17:0ACP) | cytosol | 2.3.1.179, 2.3.1.41 | scaffold00004_110_1354 | -
rxn27984_c0: MALONYL-ACPDECARBOX-RXN | H+ + Malonyl-acyl-carrierprotein- => CO2 + Acetyl-ACP | cytosol | 2.3.1.179, 2.3.1.41 | scaffold00004_110_1354 | -
rxn05347_c0: Acyl-[acyl-carrier-protein]:malonyl-[acyl-carrier-protein] C-acyltransferase (decarboxylating) | H+ + Malonyl-acyl-carrierprotein- + Acetyl-ACP => CO2 + Acetoacetyl-ACP + ACP | cytosol | 2.3.1.179, 2.3.1.41 | scaffold00004_110_1354 or scaffold00056_2963_3994 | -

Genes: scaffold00056_6120_6848, scaffold00004_110_1354, scaffold00056_2963_3994